# Cardiolipin Biosynthesis CL(i-12:0/a-25:0/i-18:0/a-15:0)[rac] (SMP0426959)

Organism: Mus musculus
Category: Metabolite Pathway / Metabolic

## Summary
Cardiolipin (CL) is an important component of the inner mitochondrial membrane where it constitutes about 20% of the total lipid composition. It is essential for the optimal function of numerous enzymes that are involved in mitochondrial energy metabolism (Wikipedia). Cardiolipin biosynthesis occurs mainly in the mitochondria, but there also exists an alternative synthesis route for CDP-diacylglycerol that takes place in the endoplasmic reticulum. This second route may supplement this pathway. All membrane-localized enzymes are coloured dark green in the image. First, dihydroxyacetone phosphate (or glycerone phosphate) from glycolysis is used by the cytosolic enzyme glycerol-3-phosphate dehydrogenase [NAD(+)] to synthesize sn-glycerol 3-phosphate. Second, the mitochondrial outer membrane enzyme glycerol-3-phosphate acyltransferase esterifies an acyl-group to the sn-1 position of sn-glycerol 3-phosphate to form 1-acyl-sn-glycerol 3-phosphate (lysophosphatidic acid or LPA). Third, the enzyme 1-acyl-sn-glycerol-3-phosphate acyltransferase converts LPA into phosphatidic acid (PA or 1,2-diacyl-sn-glycerol 3-phosphate) by esterifying an acyl-group to the sn-2 position of the glycerol backbone. PA is then transferred to the inner mitochondrial membrane to continue cardiolipin synthesis. Fourth, magnesium-dependent phosphatidate cytidylyltransferase catalyzes the conversion of PA into CDP-diacylglycerol. Fifth, CDP-diacylglycerol--glycerol-3-phosphate 3-phosphatidyltransferase synthesizes phosphatidylglycerophosphate (PGP). Sixth, phosphatidylglycerophosphatase and protein-tyrosine phosphatase dephosphorylates PGP to form phosphatidylglycerol (PG). Last, cardiolipin synthase catalyzes the synthesis of cardiolipin by transferring a phosphatidyl group from a second CDP-diacylglycerol to PG. It requires a divalent metal cation cofactor.

## References
PMID 3027100, PMID 3755721, PMID 3015943, PMID 1721057, PMID 16682971, PMID 16141072